metacyc_16_0_correct_with_REVERSE (sthiele/pyasp): oleandomycin biosynthesis
Organism: an organism or community that the file does not name
5 reactions.
The model file names no subsystems; reactions are grouped by the subsystem or pathway that their identifiers have in BiGG, VMH, KEGG or MetaCyc, so a group may be only a fragment of its pathway.

reaction | equation | compartment | EC | gene rule | PMID
rxn04315 | 8,8a-deoxyoleandolide: C20H36O6 + oxygen: O2 + NADPH: C21H26N7O17P3 → oleandolide: C20H34O7 + H2O: H2O + NADP+: C21H25N7O17P3 + H+: H | CCO-CYTOSOL | - | - | -
rxn04316 | oleandolide: C20H34O7 + dTDP-L-olivose: C16H24N2O14P2 → L-olivosyl-oleandolide: C26H44O10 + dTDP: C10H13N2O11P2 + H+: H | CCO-CYTOSOL | - | - | -
rxn04317 | S-adenosyl-L-methionine: C15H23N6O5S + L-olivosyl-oleandolide: C26H44O10 → S-adenosyl-L-homocysteine: C14H20N6O5S + L-oleandrosyl-oleandolide: C27H46O10 + H+: H | CCO-CYTOSOL | - | - | -
rxn04318 | L-oleandrosyl-oleandolide: C27H46O10 + dTDP-D-desosamine: C18H30N3O13P2 → oleandomycin: C35H62NO12 + dTDP: C10H13N2O11P2 + H+: H | CCO-CYTOSOL | - | - | -
8,8a-deoxyoleandolide synthase | acetyl-CoA: C23H34N7O17P3S + 6 (S)-methylmalonyl-CoA: C25H35N7O19P3S + 6 NADPH: C21H26N7O17P3 + 12 H+: H → 8,8a-deoxyoleandolide: C20H36O6 + 6 CO2: CO2 + 7 coenzyme A: C21H32N7O16P3S + H2O: H2O + 6 NADP+: C21H25N7O17P3 | CCO-CYTOSOL | - | - | -